Reactions with no subsystem in an organism or community that the file does not name (part 27 of 49)
Subsystem of Mergem of draft translated to metanetx (mergem v1.1.0) (natJimenez/eukaryo_methods), a genome-scale metabolic model of an organism or community that the file does not name. It holds 3555 reactions and 4298 genes.

2260. Uridine diphosphoacetylgalactosamine-chondroitin acetylgalactosaminyltransferase II, Golgi (MNXR99997)
   Chondroitin Sulfate A (GalNac4S-Glca) And B (Idoa2S-GalNac4S), Precursor 2 + Uridine-5'-Diphosphate-N-Acetyl-Alpha-D-Glucosamine => Chondroitin Sulfate A (GalNac4S-Glca) And B (Idoa2S-GalNac4S), Precursor 3 + H+ + Uridine Diphosphate  (Golgi apparatus)
   Genes: (gp___ONE____ZERO____ZERO____SEVEN____SEVEN____ZERO____EIGHT____ZERO____THREE__ and gp___ONE____ZERO____ZERO____SEVEN____SIX____FIVE____EIGHT____FIVE____SIX__) or gp___ONE____ZERO____ZERO____SEVEN____SIX____SEVEN____NINE____EIGHT____FIVE__ or gp___ONE____ZERO____ZERO____SEVEN____SEVEN____ZERO____EIGHT____THREE____ZERO__ or gp___ONE____ZERO____ZERO____SEVEN____FIVE____FOUR____NINE____SIX____NINE__

2261. Chondroitin 4-sulfotransferase, Golgi apparatus (MNXR104174)
   Chondroitin Sulfate A (GalNac4S-Glca) And B (Idoa2S-GalNac4S), Precursor 3 + 3'-Phosphoadenylyl Sulfate => H+ + Chondroitin Sulfate A (GalNac4S-Glca) Proteoglycan + Adenosine 3,5-Bismonophosphate  (Golgi apparatus)
   Genes: gp___ONE____ZERO____ZERO____SEVEN____FIVE____THREE____TWO____THREE____NINE__ or gp___ONE____ZERO____ZERO____SEVEN____SEVEN____ONE____THREE____ZERO____FOUR__ or gp___ONE____ZERO____ZERO____SEVEN____SEVEN____ONE____TWO____FOUR____THREE__ or gp___ONE____ZERO____ZERO____SEVEN____SIX____TWO____SIX____EIGHT____NINE__

2262. Chondroitin 6-sulfotransferase, Golgi apparatus (MNXR104193)
   Chondroitin Sulfate Precursor (GalNac-Glca-(Gal)2-Xyl-L-Ser (Protein)) + 2 3'-Phosphoadenylyl Sulfate => Chondroitin Sulfate C (GalNac6S-Glca) And D (GlcNac6S-Glca2S), Precursor 1 + 2 H+ + 2 Adenosine 3,5-Bismonophosphate  (Golgi apparatus)
   Genes: gp___ONE____ZERO____ZERO____SEVEN____FIVE____EIGHT____EIGHT____EIGHT____ZERO__

2263. Chondroitin glucuronyltransferase II, Golgi apparatus (MNXR100167)
   Chondroitin Sulfate C (GalNac6S-Glca) And D (GlcNac6S-Glca2S), Precursor 1 + Uridine-5'-Diphosphate-Glucuronate => Chondroitin Sulfate C (GalNac6S-Glca), Precursor 2 + H+ + Uridine Diphosphate  (Golgi apparatus)
   Genes: gp___ONE____ZERO____ZERO____SEVEN____SIX____ZERO____TWO____EIGHT____FOUR__ or (gp___ONE____ZERO____ZERO____SEVEN____SEVEN____ZERO____EIGHT____ZERO____THREE__ and gp___ONE____ZERO____ZERO____SEVEN____SIX____FIVE____EIGHT____FIVE____SIX__) or gp___ONE____ZERO____ZERO____SEVEN____SIX____SEVEN____NINE____EIGHT____FIVE__

2264. Uridine diphosphoacetylgalactosamine-chondroitin acetylgalactosaminyltransferase II, Golgi (MNXR99998)
   Chondroitin Sulfate C (GalNac6S-Glca), Precursor 2 + Uridine-5'-Diphosphate-N-Acetyl-Alpha-D-Glucosamine => Uridine Diphosphate + Chondroitin Sulfate C (GalNac6S-Glca), Precursor 3 + H+  (Golgi apparatus)
   Genes: (gp___ONE____ZERO____ZERO____SEVEN____SEVEN____ZERO____EIGHT____ZERO____THREE__ and gp___ONE____ZERO____ZERO____SEVEN____SIX____FIVE____EIGHT____FIVE____SIX__) or gp___ONE____ZERO____ZERO____SEVEN____SIX____SEVEN____NINE____EIGHT____FIVE__ or gp___ONE____ZERO____ZERO____SEVEN____SEVEN____ZERO____EIGHT____THREE____ZERO__ or gp___ONE____ZERO____ZERO____SEVEN____FIVE____FOUR____NINE____SIX____NINE__

2265. Chondroitin 6-sulfotransferase, Golgi apparatus (MNXR104195)
   Chondroitin Sulfate C (GalNac6S-Glca), Precursor 3 + 3'-Phosphoadenylyl Sulfate => H+ + Chondroitin Sulfate C (GalNac6S-Glca) Proteoglycan + Adenosine 3,5-Bismonophosphate  (Golgi apparatus)
   Genes: gp___ONE____ZERO____ZERO____SEVEN____FIVE____EIGHT____EIGHT____EIGHT____ZERO__

2266. Chondroitin 2-sulfotransferase, Golgi (MNXR104155)
   Chondroitin Sulfate C (GalNac6S-Glca) And D (GlcNac6S-Glca2S), Precursor 1 + 3'-Phosphoadenylyl Sulfate => Chondroitin Sulfate D (GlcNac6S-Glca2S) Precursor 2 + H+ + Adenosine 3,5-Bismonophosphate  (Golgi apparatus)
   Genes: gp___ONE____ZERO____ZERO____SEVEN____SIX____ZERO____SEVEN____SIX____THREE__

2267. Chondroitin glucuronyltransferase II, Golgi apparatus (MNXR100168)
   Chondroitin Sulfate D (GlcNac6S-Glca2S) Precursor 2 + Uridine-5'-Diphosphate-Glucuronate => H+ + Chondroitin Sulfate D (GlcNac6S-Glca2S), Precursor 3 + Uridine Diphosphate  (Golgi apparatus)
   Genes: gp___ONE____ZERO____ZERO____SEVEN____SIX____ZERO____TWO____EIGHT____FOUR__ or (gp___ONE____ZERO____ZERO____SEVEN____SEVEN____ZERO____EIGHT____ZERO____THREE__ and gp___ONE____ZERO____ZERO____SEVEN____SIX____FIVE____EIGHT____FIVE____SIX__) or gp___ONE____ZERO____ZERO____SEVEN____SIX____SEVEN____NINE____EIGHT____FIVE__

2268. Uridine diphosphoacetylgalactosamine-chondroitin acetylgalactosaminyltransferase II, Golgi (MNXR99999)
   Chondroitin Sulfate D (GlcNac6S-Glca2S), Precursor 3 + Uridine-5'-Diphosphate-N-Acetyl-Alpha-D-Glucosamine => Chondroitin Sulfate D (GlcNac6S-Glca2S), Precursor 4 + H+ + Uridine Diphosphate  (Golgi apparatus)
   Genes: (gp___ONE____ZERO____ZERO____SEVEN____SEVEN____ZERO____EIGHT____ZERO____THREE__ and gp___ONE____ZERO____ZERO____SEVEN____SIX____FIVE____EIGHT____FIVE____SIX__) or gp___ONE____ZERO____ZERO____SEVEN____SIX____SEVEN____NINE____EIGHT____FIVE__ or gp___ONE____ZERO____ZERO____SEVEN____SEVEN____ZERO____EIGHT____THREE____ZERO__ or gp___ONE____ZERO____ZERO____SEVEN____FIVE____FOUR____NINE____SIX____NINE__

2269. Chondroitin 6-sulfotransferase, Golgi apparatus (MNXR104196)
   Chondroitin Sulfate D (GlcNac6S-Glca2S), Precursor 4 + 3'-Phosphoadenylyl Sulfate => Chondroitin Sulfate D (GlcNac6S-Glca2S), Precursor 5 + H+ + Adenosine 3,5-Bismonophosphate  (Golgi apparatus)
   Genes: gp___ONE____ZERO____ZERO____SEVEN____FIVE____EIGHT____EIGHT____EIGHT____ZERO__

2270. Chondroitin 2-sulfotransferase, Golgi (MNXR104156)
   Chondroitin Sulfate D (GlcNac6S-Glca2S), Precursor 5 + 3'-Phosphoadenylyl Sulfate => Chondroitin Sulfate D (GlcNac6S-Glca2S) Proteoglycan + H+ + Adenosine 3,5-Bismonophosphate  (Golgi apparatus)
   Genes: gp___ONE____ZERO____ZERO____SEVEN____SIX____ZERO____SEVEN____SIX____THREE__

2271. Alpha-N-acetylglucosaminyltransferase I, Golgi apparatus (MNXR100200)
   Chondroitin Sulfate/Heparan Sulfate Linkage Region (Glca-(Gal)2-Xyl-L-Ser (Protein)) + Uridine-5'-Diphosphate-N-Acetyl-Alpha-D-Glucosamine => H+ + Heparan Sulfate, Precursor 1 + Uridine Diphosphate  (Golgi apparatus)
   Genes: gp___ONE____ZERO____ZERO____SEVEN____FIVE____ONE____NINE____NINE____NINE__ or gp___ONE____ZERO____ZERO____SEVEN____SIX____ONE____TWO____ONE____EIGHT__

2272. Heparan glucuronyltransferase II (MNXR100170)
   Heparan Sulfate, Precursor 1 + Uridine-5'-Diphosphate-Glucuronate => Heparan Sulfate, Precursor 2 + H+ + Uridine Diphosphate  (Golgi apparatus)
   Genes: gp___ONE____ZERO____ZERO____SEVEN____FIVE____ONE____FIVE____EIGHT____FIVE__ or gp___ONE____ZERO____ZERO____SIX____EIGHT____NINE____THREE____THREE____FOUR__

2273. Alpha-N-acetylglucosaminyltransferase II (MNXR100202)
   Heparan Sulfate, Precursor 2 + Uridine-5'-Diphosphate-N-Acetyl-Alpha-D-Glucosamine => GlcNac-Glca-GlcNac-Glca-Gal-Gal-Xyl-L-Ser (Protein) + H+ + Uridine Diphosphate  (Golgi apparatus)
   Genes: (gp___ONE____ZERO____ZERO____SEVEN____FIVE____ONE____FIVE____EIGHT____FIVE__ and gp___ONE____ZERO____ZERO____SIX____EIGHT____NINE____THREE____THREE____FOUR__) or gp___ONE____ZERO____ZERO____SEVEN____FIVE____ONE____NINE____NINE____NINE__ or gp___ONE____ZERO____ZERO____SEVEN____SEVEN____ZERO____ZERO____ZERO____ZERO__

2274. Heparan glucuronyltransferase II (MNXR100171)
   GlcNac-Glca-GlcNac-Glca-Gal-Gal-Xyl-L-Ser (Protein) + Uridine-5'-Diphosphate-Glucuronate => Glca-GlcNac-Glca-GlcNac-Glca-Gal-Gal-Xyl-L-Ser (Protein) + H+ + Uridine Diphosphate  (Golgi apparatus)
   Genes: gp___ONE____ZERO____ZERO____SEVEN____FIVE____ONE____FIVE____EIGHT____FIVE__ or gp___ONE____ZERO____ZERO____SIX____EIGHT____NINE____THREE____THREE____FOUR__

2275. Alpha-N-acetylglucosaminyltransferase II (MNXR100203)
   Glca-GlcNac-Glca-GlcNac-Glca-Gal-Gal-Xyl-L-Ser (Protein) + Uridine-5'-Diphosphate-N-Acetyl-Alpha-D-Glucosamine => (GlcNac-Glca)2-GlcNac-Glca-Gal-Gal-Xyl-L-Ser (Protein) + H+ + Uridine Diphosphate  (Golgi apparatus)
   Genes: (gp___ONE____ZERO____ZERO____SEVEN____FIVE____ONE____FIVE____EIGHT____FIVE__ and gp___ONE____ZERO____ZERO____SIX____EIGHT____NINE____THREE____THREE____FOUR__) or gp___ONE____ZERO____ZERO____SEVEN____FIVE____ONE____NINE____NINE____NINE__ or gp___ONE____ZERO____ZERO____SEVEN____SEVEN____ZERO____ZERO____ZERO____ZERO__

2276. Heparan glucuronyltransferase II (MNXR100172)
   (GlcNac-Glca)2-GlcNac-Glca-Gal-Gal-Xyl-L-Ser (Protein) + Uridine-5'-Diphosphate-Glucuronate => Glca-(GlcNac-Glca)2-GlcNac-Glca-Gal-Gal-Xyl-L-Ser (Protein) + Uridine Diphosphate + H+  (Golgi apparatus)
   Genes: gp___ONE____ZERO____ZERO____SEVEN____FIVE____ONE____FIVE____EIGHT____FIVE__ or gp___ONE____ZERO____ZERO____SIX____EIGHT____NINE____THREE____THREE____FOUR__

2277. Alpha-N-acetylglucosaminyltransferase II (MNXR100204)
   Glca-(GlcNac-Glca)2-GlcNac-Glca-Gal-Gal-Xyl-L-Ser (Protein) + Uridine-5'-Diphosphate-N-Acetyl-Alpha-D-Glucosamine => H+ + (GlcNac-Glca)3-GlcNac-Glca-Gal-Gal-Xyl-L-Ser (Protein) + Uridine Diphosphate  (Golgi apparatus)
   Genes: (gp___ONE____ZERO____ZERO____SEVEN____FIVE____ONE____FIVE____EIGHT____FIVE__ and gp___ONE____ZERO____ZERO____SIX____EIGHT____NINE____THREE____THREE____FOUR__) or gp___ONE____ZERO____ZERO____SEVEN____FIVE____ONE____NINE____NINE____NINE__ or gp___ONE____ZERO____ZERO____SEVEN____SEVEN____ZERO____ZERO____ZERO____ZERO__

2278. Heparan glucuronyltransferase II (MNXR100173)
   (GlcNac-Glca)3-GlcNac-Glca-Gal-Gal-Xyl-L-Ser (Protein) + Uridine-5'-Diphosphate-Glucuronate => Glca-(GlcNac-Glca)3-GlcNac-Glca-Gal-Gal-Xyl-L-Ser (Protein) + H+ + Uridine Diphosphate  (Golgi apparatus)
   Genes: gp___ONE____ZERO____ZERO____SEVEN____FIVE____ONE____FIVE____EIGHT____FIVE__ or gp___ONE____ZERO____ZERO____SIX____EIGHT____NINE____THREE____THREE____FOUR__

2279. Alpha-N-acetylglucosaminyltransferase II (MNXR100205)
   Glca-(GlcNac-Glca)3-GlcNac-Glca-Gal-Gal-Xyl-L-Ser (Protein) + Uridine-5'-Diphosphate-N-Acetyl-Alpha-D-Glucosamine => (GlcNac-Glca)4-GlcNac-Glca-Gal-Gal-Xyl-L-Ser (Protein) + H+ + Uridine Diphosphate  (Golgi apparatus)
   Genes: (gp___ONE____ZERO____ZERO____SEVEN____FIVE____ONE____FIVE____EIGHT____FIVE__ and gp___ONE____ZERO____ZERO____SIX____EIGHT____NINE____THREE____THREE____FOUR__) or gp___ONE____ZERO____ZERO____SEVEN____FIVE____ONE____NINE____NINE____NINE__ or gp___ONE____ZERO____ZERO____SEVEN____SEVEN____ZERO____ZERO____ZERO____ZERO__

2280. GlcNAc N-deacetylase / N-sulfotransferase (MNXR100194)
   4 H2O + (GlcNac-Glca)4-GlcNac-Glca-Gal-Gal-Xyl-L-Ser (Protein) + 4 3'-Phosphoadenylyl Sulfate => (Glcn2S-Glca)4-GlcNac-Glca-Gal-Gal-Xyl-L-Ser (Protein) + 4 Acetate + 4 H+ + 4 Adenosine 3,5-Bismonophosphate  (Golgi apparatus)
   Genes: gp___ONE____ZERO____ZERO____SEVEN____SIX____TWO____ONE____ZERO____EIGHT__ or gp___ONE____ZERO____ZERO____SEVEN____SIX____SIX____SEVEN____ONE____ZERO__ or gp___ONE____ZERO____ZERO____SEVEN____FIVE____EIGHT____NINE____EIGHT____THREE__ or gp___ONE____ZERO____ZERO____SEVEN____FIVE____EIGHT____NINE____ONE____FOUR__

2281. Heparosan-N-sulfate-glucuronate 5-epimerase (MNXR100165)
   (Glcn2S-Glca)4-GlcNac-Glca-Gal-Gal-Xyl-L-Ser (Protein) => (Glcn2S-Idoa-Glcn2S-Glca)2-GlcNac-Glca-Gal-Gal-Xyl-L-Ser (Protein)  (Golgi apparatus)
   Genes: gp___ONE____ZERO____ZERO____SEVEN____FIVE____FOUR____EIGHT____SEVEN____FOUR__

2282. Uronyl 2-sulfotransferase, Golgi (MNXR104158)
   (Glcn2S-Idoa-Glcn2S-Glca)2-GlcNac-Glca-Gal-Gal-Xyl-L-Ser (Protein) + 2 3'-Phosphoadenylyl Sulfate => Glcn2S-Idoa-Glcn2S-Glca2S-Glcn2S-Idoa2S-Glcn2S-Glca-GlcNac-Glca-Gal-Gal-Xyl-L-Ser (Protein) + 2 H+ + 2 Adenosine 3,5-Bismonophosphate  (Golgi apparatus)
   Genes: gp___ONE____ZERO____ZERO____SEVEN____SIX____ZERO____SEVEN____FOUR____EIGHT__

2283. Heparan sulfate 6-sulfotransferase, Golgi apparatus (MNXR104200)
   Glcn2S-Idoa-Glcn2S-Glca2S-Glcn2S-Idoa2S-Glcn2S-Glca-GlcNac-Glca-Gal-Gal-Xyl-L-Ser (Protein) + 3 3'-Phosphoadenylyl Sulfate => Glcn2S-Idoa-Glcn2,6Dis-Glca2S-Glcn2,6Dis-Idoa2S-Glcn2,6Dis-Glca-GlcNac-Glca-Gal-Gal-Xyl-L-Ser (Protein) + 3 H+ + 3 Adenosine 3,5-Bismonophosphate  (Golgi apparatus)
   Genes: gp___ONE____ZERO____ZERO____SEVEN____SIX____FIVE____EIGHT____SEVEN____SEVEN__ or gp___ONE____ZERO____ZERO____SIX____EIGHT____NINE____ONE____SEVEN____THREE__ or gp___ONE____ZERO____ZERO____SEVEN____SIX____THREE____THREE____ONE____THREE__

2284. Heparin-glucosamine 3-O-sulfotransferase (MNXR104165)
   Glcn2S-Idoa-Glcn2,6Dis-Glca2S-Glcn2,6Dis-Idoa2S-Glcn2,6Dis-Glca-GlcNac-Glca-Gal-Gal-Xyl-L-Ser (Protein) + 3'-Phosphoadenylyl Sulfate => Adenosine 3,5-Bismonophosphate + Heparan Sulfate, Precursor 14 + H+  (Golgi apparatus)
   Genes: gp___ONE____ZERO____ZERO____SEVEN____FIVE____NINE____THREE____SEVEN____EIGHT__ or gp___ONE____ZERO____ZERO____SEVEN____SEVEN____ZERO____FIVE____SEVEN____THREE__ or gp___ONE____ZERO____ZERO____SEVEN____SIX____THREE____NINE____SIX____FIVE__

2285. Heparin-glucosamine 3-O-sulfotransferase (MNXR104166)
   3'-Phosphoadenylyl Sulfate + Heparan Sulfate, Precursor 14 => H+ + Adenosine 3,5-Bismonophosphate + Heparan Sulfate, Precursor 15  (Golgi apparatus)
   Genes: gp___ONE____ZERO____ZERO____SEVEN____SIX____FIVE____FIVE____EIGHT____ZERO__ or gp___ONE____ZERO____ZERO____SEVEN____SEVEN____ZERO____FIVE____SEVEN____THREE__ or gp___ONE____ZERO____ZERO____SEVEN____SIX____THREE____NINE____SIX____FIVE__

2286. Heparin-glucosamine 3-O-sulfotransferase (MNXR104167)
   Heparan Sulfate, Precursor 15 + 3'-Phosphoadenylyl Sulfate => Heparan Sulfate Proteoglycan + H+ + Adenosine 3,5-Bismonophosphate  (Golgi apparatus)
   Genes: gp___ONE____ZERO____ZERO____SEVEN____SEVEN____ZERO____FIVE____SEVEN____THREE__ or gp___ONE____ZERO____ZERO____SEVEN____SIX____SIX____TWO____NINE____NINE__

2287. Glycosylasparaginase, lysosomal (MNXR100043)
   H2O + N-Acetyl-Beta-D-Glucosaminyl-1,2-Alpha-D-Mannosyl-1,3-(N-Acetyl-Beta-D-Glucosaminyl-1,2-Alpha-D-Mannosyl-1,6)-(N-Acetyl-Beta-D-Glucosaminyl-1,4)-Beta-D-Mannosyl-1,4-N-Acetyl-Beta-D-Glucosaminyl-R => Protein Asparagine + N2M2Nmasn (W/O Peptide Linkage)  (compartment l)
   Genes: gp___ONE____ZERO____ZERO____SEVEN____FIVE____FOUR____ZERO____ONE____SEVEN__

2288. Glucosylceramidase (MNXR100050)
   D-Glucosyl-N-Acylsphingosine + H2O => N-Acylsphingosine + D-Glucose  (cytosol)
   Genes: gp___ONE____ZERO____ZERO____SEVEN____FIVE____SIX____SIX____THREE____FIVE__

2289. Glycolaldehyde dehydrogenase, mitochondrial (MNXR100060~)
   Glycolaldehyde + NAD+ + H2O => Glycolate + NADH + 2 H+  (mitochondrion)
   Genes: gp___ONE____ZERO____ZERO____SEVEN____FIVE____FOUR____NINE____NINE____SIX__ or gp___ONE____ZERO____ZERO____SEVEN____SIX____FOUR____FOUR____SIX____TWO__ or gp___ONE____ZERO____ZERO____SEVEN____SIX____FOUR____NINE____NINE____FOUR__ or gp___ONE____ZERO____ZERO____SEVEN____FIVE____FIVE____FOUR____EIGHT____FIVE__ or gp___ONE____ZERO____ZERO____SEVEN____SEVEN____TWO____TWO____TWO____FIVE__ or gp___ONE____ZERO____ZERO____SEVEN____SIX____FIVE____FIVE____ONE____SIX__

2290. Guanosine 3',5'-cyclic phosphate 5'-nucleotidohydrolase, nucleus (MNXR189614~)
   3,5-Cyclic Guanosine Monophosphate + H2O => Guanosine-5'-Monophosphate + H+  (nucleus)
   Genes: gp___ONE____ZERO____ZERO____SEVEN____SIX____FIVE____FOUR____THREE____SIX__

2291. Gamma-glutamyl hydrolase (10FTHF5GLU), extracellular (GGH)
   10-Formyltetrahydrofolate-[Glu](5) + 4 H2O => 10-Formyltetrahydrofolate + 4 L-Glutamate  (extracellular)
   Genes: gp___ONE____ZERO____ZERO____SEVEN____FIVE____ONE____FIVE____EIGHT____ONE__

2292. Gamma glutamyltransferase (MNXR100136)
   Reduced Glutathione + H2O <=> L-Cysteinylglycine + L-Glutamate  (extracellular)
   Genes: gp___ONE____ZERO____ZERO____SEVEN____SIX____FOUR____ZERO____EIGHT____EIGHT__ or gp___ONE____ZERO____ZERO____SEVEN____SIX____THREE____EIGHT____ZERO____TWO__ or gp___ONE____ZERO____ZERO____SEVEN____FIVE____TWO____THREE____ZERO____THREE__ or gp___ONE____ZERO____ZERO____SEVEN____FIVE____EIGHT____SIX____SIX____EIGHT__ or (gp___ONE____ZERO____ZERO____SEVEN____SIX____THREE____EIGHT____ZERO____TWO__ and gp___ONE____ZERO____ZERO____SEVEN____SIX____FOUR____ZERO____EIGHT____EIGHT__) or (gp___ONE____ZERO____ZERO____SEVEN____SIX____THREE____EIGHT____ZERO____TWO__ and gp___ONE____ZERO____ZERO____SEVEN____FIVE____TWO____THREE____ZERO____THREE__) or (gp___ONE____ZERO____ZERO____SEVEN____SIX____THREE____EIGHT____ZERO____TWO__ and gp___ONE____ZERO____ZERO____SEVEN____FIVE____EIGHT____SIX____SIX____EIGHT__)

2293. Alanyl aminopeptidase (cys-gly) (e) (MNXR95828~)
   L-Cysteinylglycine + H2O => L-Cysteine + Glycine  (extracellular)
   Genes: gp___ONE____ZERO____ZERO____SEVEN____FIVE____ONE____SIX____THREE____TWO__

2294. Gamma-Glutamyltransferase (GGTe)
   5-S-Glutathionyl-L-Dopa + H2O <=> 5-S-Cysteinylglycine Dopa + L-Glutamate  (extracellular)
   Genes: gp___ONE____ZERO____ZERO____SEVEN____SIX____FOUR____ZERO____EIGHT____EIGHT__

2295. (5-Glutamyl)-peptide:amino-acid 5-glutamyltransferase Cyanoamino acid metabolism EC:2.3.2.2 (MNXR105361)
   L-3-Cyanoalanine + L-Glutamate + H+ => H2O + Gamma-Glutamyl-Beta-Cyanoalanine  (extracellular)
   Genes: gp___ONE____ZERO____ZERO____SEVEN____SIX____FOUR____ZERO____EIGHT____EIGHT__ or gp___ONE____ZERO____ZERO____SEVEN____SIX____THREE____EIGHT____ZERO____TWO__ or gp___ONE____ZERO____ZERO____SEVEN____FIVE____TWO____THREE____ZERO____THREE__ or gp___ONE____ZERO____ZERO____SEVEN____FIVE____EIGHT____SIX____SIX____EIGHT__ or (gp___ONE____ZERO____ZERO____SEVEN____SIX____THREE____EIGHT____ZERO____TWO__ and gp___ONE____ZERO____ZERO____SEVEN____SIX____FOUR____ZERO____EIGHT____EIGHT__) or (gp___ONE____ZERO____ZERO____SEVEN____SIX____THREE____EIGHT____ZERO____TWO__ and gp___ONE____ZERO____ZERO____SEVEN____FIVE____TWO____THREE____ZERO____THREE__) or (gp___ONE____ZERO____ZERO____SEVEN____SIX____THREE____EIGHT____ZERO____TWO__ and gp___ONE____ZERO____ZERO____SEVEN____FIVE____EIGHT____SIX____SIX____EIGHT__)

2296. (5-Glutamyl)-Peptide:Amino-Acid 5-Glutamyltransferase Cyanoamino Acid Metabolism (MNXR105362)
   L-3-Cyanoalanine + L-Glutamate + 2 H+ => Gamma-Glutamyl-3-Aminopropiononitrile + CO2 + H2O  (extracellular)
   Genes: gp___ONE____ZERO____ZERO____SEVEN____SIX____FOUR____ZERO____EIGHT____EIGHT__ or gp___ONE____ZERO____ZERO____SEVEN____SIX____THREE____EIGHT____ZERO____TWO__ or gp___ONE____ZERO____ZERO____SEVEN____FIVE____TWO____THREE____ZERO____THREE__ or gp___ONE____ZERO____ZERO____SEVEN____FIVE____EIGHT____SIX____SIX____EIGHT__ or (gp___ONE____ZERO____ZERO____SEVEN____SIX____THREE____EIGHT____ZERO____TWO__ and gp___ONE____ZERO____ZERO____SEVEN____SIX____FOUR____ZERO____EIGHT____EIGHT__) or (gp___ONE____ZERO____ZERO____SEVEN____SIX____THREE____EIGHT____ZERO____TWO__ and gp___ONE____ZERO____ZERO____SEVEN____FIVE____TWO____THREE____ZERO____THREE__) or (gp___ONE____ZERO____ZERO____SEVEN____SIX____THREE____EIGHT____ZERO____TWO__ and gp___ONE____ZERO____ZERO____SEVEN____FIVE____EIGHT____SIX____SIX____EIGHT__)

2297. Alpha-Galactosidase, Lysosomal (MNXR157744)
   H2O + Trihexosyl Ceramide => D-Galactose + Galactosyl Glucosyl Ceramide  (compartment l)
   Genes: gp___ONE____ZERO____ZERO____SEVEN____SIX____ZERO____THREE____TWO____SEVEN__ or gp___ONE____ZERO____ZERO____SEVEN____FIVE____TWO____SEVEN____ZERO____NINE__

2298. D-Glucuronolactone:NAD+ oxidoreductase (MNXR145020)
   D-Glucurono-6,3-Lactone + 2 H2O + NAD+ => 3 H+ + D-Glucarate + NADH  (cytosol)
   Genes: gp___ONE____ZERO____ZERO____SEVEN____FIVE____EIGHT____NINE____FIVE____ONE__ or gp___ONE____ZERO____ZERO____SEVEN____SIX____EIGHT____TWO____TWO____SEVEN__ or gp___ONE____ZERO____ZERO____SEVEN____FIVE____SEVEN____SIX____FIVE____EIGHT__ or gp___ONE____ZERO____ZERO____SEVEN____SEVEN____TWO____THREE____ZERO____FOUR__ or gp___ONE____ZERO____ZERO____SEVEN____FIVE____SEVEN____THREE____SEVEN____ONE__ or gp___ONE____ZERO____ZERO____SEVEN____SIX____EIGHT____SIX____FIVE____FOUR__ or gp___ONE____ZERO____ZERO____SEVEN____FIVE____FIVE____FIVE____NINE____SIX__ or gp___ONE____ZERO____ZERO____SEVEN____FIVE____SIX____FOUR____SEVEN____ZERO__ or gp___ONE____ZERO____ZERO____SEVEN____SIX____THREE____THREE____THREE____TWO__

2299. Galactosidase, alpha (MNXR100150)
   H2O + Digalactosylceramide => D-Galactosyl-N-Acylsphingosine + D-Galactose  (compartment l)
   Genes: gp___ONE____ZERO____ZERO____SEVEN____FIVE____TWO____SEVEN____ZERO____NINE__

2300. Beta-glucuronidase, lysosomal (MNXR100160)
   Chondroitin Sulfate D (GlcNac6S-Glca2S), Degradation Product 3 + H2O => Chondroitin Sulfate D (GlcNac6S-Glca2S), Degradation Product 4 + D-Glucuronate  (compartment l)
   Genes: gp___ONE____ZERO____ZERO____SEVEN____FIVE____SEVEN____THREE____SIX____TWO__

2301. Beta-N-acetylhexosaminidase A, lysosomal (MNXR101854)
   2 H2O + Chondroitin Sulfate D (GlcNac6S-Glca2S), Degradation Product 4 => Chondroitin Sulfate D (GlcNac6S-Glca2S), Degradation Product 6 + N-Acetyl-D-Galactosamine + H+ + Sulfate  (compartment l)
   Genes: gp___ONE____ZERO____ZERO____SEVEN____FIVE____ZERO____FIVE____FIVE____TWO__ or (gp___ONE____ZERO____ZERO____SEVEN____FIVE____ZERO____FIVE____FIVE____TWO__ and gp___ONE____ZERO____ZERO____SEVEN____FIVE____SIX____SIX____SIX____THREE__ and gp___ONE____ZERO____ZERO____SEVEN____FIVE____SIX____NINE____FIVE____ONE__ and gp___ONE____ZERO____ZERO____SEVEN____SIX____SIX____NINE____SIX____ZERO__)

2302. Beta-glucuronidase, lysosomal (MNXR100162)
   H2O + Hyaluronan => D-Glucuronate + Hyaluronan Degradation Product 1  (compartment l)
   Genes: gp___ONE____ZERO____ZERO____SEVEN____FIVE____SEVEN____THREE____SIX____TWO__ or gp___ONE____ZERO____ZERO____SEVEN____FIVE____THREE____THREE____ONE____EIGHT__

2303. Beta-N-acetylhexosaminidase, lysosomal (MNXR101827)
   H2O + Hyaluronan Degradation Product 1 => N-Acetyl-D-Glucosamine + Hyaluronan Biosynthesis, Precursor 1  (compartment l)
   Genes: (gp___ONE____ZERO____ZERO____SEVEN____FIVE____ZERO____FIVE____FIVE____TWO__ and gp___ONE____ZERO____ZERO____SEVEN____FIVE____SIX____SIX____SIX____THREE__ and gp___ONE____ZERO____ZERO____SEVEN____FIVE____SIX____NINE____FIVE____ONE__ and gp___ONE____ZERO____ZERO____SEVEN____SIX____SIX____NINE____SIX____ZERO__) or gp___ONE____ZERO____ZERO____SEVEN____FIVE____ZERO____FIVE____FIVE____TWO__ or (gp___ONE____ZERO____ZERO____SEVEN____SIX____SIX____NINE____SIX____ZERO__ and gp___ONE____ZERO____ZERO____SEVEN____FIVE____SIX____SIX____SIX____THREE__ and gp___ONE____ZERO____ZERO____SEVEN____FIVE____SIX____NINE____FIVE____ONE__)

2304. Beta-glucuronidase, lysosomal (MNXR100163)
   2 H2O + Hyaluronan Biosynthesis, Precursor 1 => N-Acetyl-D-Glucosamine + D-Glucuronate  (compartment l)
   Genes: gp___ONE____ZERO____ZERO____SEVEN____FIVE____SEVEN____THREE____SIX____TWO__

2305. Chondroitin glucuronyltransferase II, Golgi apparatus (MNXR100169)
   Chondroitin Sulfate E (GalNac4,6Dis-Glca), Precursor 2 + Uridine-5'-Diphosphate-Glucuronate => Chondroitin Sulfate E (GalNac4,6Dis-Glca), Precursor 3 + H+ + Uridine Diphosphate  (Golgi apparatus)
   Genes: gp___ONE____ZERO____ZERO____SEVEN____SIX____ZERO____TWO____EIGHT____FOUR__ or (gp___ONE____ZERO____ZERO____SEVEN____SEVEN____ZERO____EIGHT____ZERO____THREE__ and gp___ONE____ZERO____ZERO____SEVEN____SIX____FIVE____EIGHT____FIVE____SIX__) or gp___ONE____ZERO____ZERO____SEVEN____SIX____SEVEN____NINE____EIGHT____FIVE__

2306. Uridine diphosphoacetylgalactosamine-chondroitin acetylgalactosaminyltransferase II, Golgi (MNXR100000)
   Chondroitin Sulfate E (GalNac4,6Dis-Glca), Precursor 3 + Uridine-5'-Diphosphate-N-Acetyl-Alpha-D-Glucosamine => Chondroitin Sulfate E (GalNac4,6Dis-Glca), Precursor 4 + H+ + Uridine Diphosphate  (Golgi apparatus)
   Genes: (gp___ONE____ZERO____ZERO____SEVEN____SEVEN____ZERO____EIGHT____ZERO____THREE__ and gp___ONE____ZERO____ZERO____SEVEN____SIX____FIVE____EIGHT____FIVE____SIX__) or gp___ONE____ZERO____ZERO____SEVEN____SIX____SEVEN____NINE____EIGHT____FIVE__ or gp___ONE____ZERO____ZERO____SEVEN____SEVEN____ZERO____EIGHT____THREE____ZERO__ or gp___ONE____ZERO____ZERO____SEVEN____FIVE____FOUR____NINE____SIX____NINE__

2307. Chondroitin 4-sulfotransferase, Golgi apparatus (MNXR104175)
   Chondroitin Sulfate E (GalNac4,6Dis-Glca), Precursor 4 + 3'-Phosphoadenylyl Sulfate => H+ + Chondroitin Sulfate E (GalNac4,6Dis-Glca), Precursor 5A + Adenosine 3,5-Bismonophosphate  (Golgi apparatus)
   Genes: gp___ONE____ZERO____ZERO____SEVEN____FIVE____THREE____TWO____THREE____NINE__ or gp___ONE____ZERO____ZERO____SEVEN____SEVEN____ONE____THREE____ZERO____FOUR__ or gp___ONE____ZERO____ZERO____SEVEN____SEVEN____ONE____TWO____FOUR____THREE__ or gp___ONE____ZERO____ZERO____SEVEN____SIX____TWO____SIX____EIGHT____NINE__

2308. Chondroitin 6-sulfotransferase, Golgi apparatus (MNXR104199)
   Chondroitin Sulfate E (GalNac4,6Dis-Glca), Precursor 4 + 3'-Phosphoadenylyl Sulfate => Chondroitin Sulfate E (GalNac4,6Dis-Glca), Precursor 5B + H+ + Adenosine 3,5-Bismonophosphate  (Golgi apparatus)
   Genes: gp___ONE____ZERO____ZERO____SEVEN____FIVE____EIGHT____EIGHT____EIGHT____ZERO__

2309. Alpha-N-acetylglucosaminidase, lysosomal (MNXR100189)
   H2O + Heparan Sulfate, Degradation Product 3 => N-Acetyl-D-Glucosamine + Heparan Sulfate, Degradation Product 4  (compartment l)
   Genes: gp___ONE____ZERO____ZERO____SEVEN____FIVE____SEVEN____SIX____ONE____ONE__

2310. Alpha-L-iduronidase, lysosomal (MNXR100797)
   H2O + Heparan Sulfate, Degradation Product 4 => Heparan Sulfate, Degradation Product 5 + L-Iduronate  (compartment l)
   Genes: gp___ONE____ZERO____ZERO____SEVEN____SIX____SEVEN____SIX____SIX____THREE__

2311. Alpha-N-acetylglucosaminidase, lysosomal (MNXR100190)
   H2O + Heparan Sulfate, Degradation Product 8 => N-Acetyl-D-Glucosamine + Heparan Sulfate, Degradation Product 9  (compartment l)
   Genes: gp___ONE____ZERO____ZERO____SEVEN____FIVE____SEVEN____SIX____ONE____ONE__

2312. Beta-glucuronidase, lysosomal (MNXR100156)
   H2O + Heparan Sulfate, Degradation Product 9 => Heparan Sulfate, Degradation Product 10 + D-Glucuronate  (compartment l)
   Genes: gp___ONE____ZERO____ZERO____SEVEN____FIVE____SEVEN____THREE____SIX____TWO__

2313. Alpha-N-acetylglucosaminidase, lysosomal (MNXR100191)
   H2O + Heparan Sulfate, Degradation Product 14 => N-Acetyl-D-Glucosamine + Heparan Sulfate, Degradation Product 15  (compartment l)
   Genes: gp___ONE____ZERO____ZERO____SEVEN____FIVE____SEVEN____SIX____ONE____ONE__

2314. Iduronate-2-sulfatase, lysosomal (MNXR104159)
   H2O + Heparan Sulfate, Degradation Product 15 => Heparan Sulfate, Degradation Product 16 + H+ + Sulfate  (compartment l)
   Genes: gp___ONE____ZERO____ZERO____SEVEN____SIX____THREE____THREE____FOUR____FIVE__

2315. Alpha-L-iduronidase, lysosomal (MNXR100798)
   H2O + Heparan Sulfate, Degradation Product 16 => Heparan Sulfate, Degradation Product 17 + L-Iduronate  (compartment l)
   Genes: gp___ONE____ZERO____ZERO____SEVEN____SIX____SEVEN____SIX____SIX____THREE__

2316. Alpha-N-acetylglucosaminidase, lysosomal (MNXR100192)
   H2O + Heparan Sulfate, Degradation Product 20 => N-Acetyl-D-Glucosamine + Idoa2S-Beta-1,4-GlcNac(3S)-Alpha-1,4-Glca-Beta-1,3-Gal-Beta-1,3-Gal-Beta-1,4-Xylose  (compartment l)
   Genes: gp___ONE____ZERO____ZERO____SEVEN____FIVE____SEVEN____SIX____ONE____ONE__

2317. Iduronate-2-sulfatase, lysosomal (MNXR104160)
   H2O + Idoa2S-Beta-1,4-GlcNac(3S)-Alpha-1,4-Glca-Beta-1,3-Gal-Beta-1,3-Gal-Beta-1,4-Xylose => Idoa-Beta-1,4-GlcNac(3S)-Alpha-1,4-Glca-Beta-1,3-Gal-Beta-1,3-Gal-Beta-1,4-Xylose + H+ + Sulfate  (compartment l)
   Genes: gp___ONE____ZERO____ZERO____SEVEN____SIX____THREE____THREE____FOUR____FIVE__

2318. Alpha-L-iduronidase, lysosomal (MNXR100799)
   H2O + Idoa-Beta-1,4-GlcNac(3S)-Alpha-1,4-Glca-Beta-1,3-Gal-Beta-1,3-Gal-Beta-1,4-Xylose => GlcNac(3S)-Alpha-1,4-Glca-Beta-1,3-Gal-Beta-1,3-Gal-Beta-1,4-Xylose + L-Iduronate  (compartment l)
   Genes: gp___ONE____ZERO____ZERO____SEVEN____SIX____SEVEN____SIX____SIX____THREE__

2319. Alpha-N-acetylglucosaminidase, lysosomal (MNXR100193)
   H2O + GlcNac-Glca-(Gal)2-Xyl => N-Acetyl-D-Glucosamine + Glca-Beta-1,3-Gal-Beta-1,3-Gal-Beta-1,4-Xylose  (compartment l)
   Genes: gp___ONE____ZERO____ZERO____SEVEN____FIVE____SEVEN____SIX____ONE____ONE__

2320. Glutaminase (mitochondrial) (MNXR100030~)
   L-Glutamine + H2O => L-Glutamate + Ammonium  (mitochondrion)
   Genes: gp___ONE____ZERO____ZERO____SIX____EIGHT____NINE____TWO____ZERO____TWO__ or gp___ONE____ZERO____ZERO____SEVEN____SEVEN____FOUR____FOUR____EIGHT____SIX__

2321. glycerol-3-phosphatase (MNXR149860)
   glycerol 1-phosphate + H2O => glycerol + phosphate  (cytosol)
   Genes: gp_EGW__ZERO____FOUR____FOUR____FIVE____FIVE______FOUR____SIX______ONE__

2322. (S)-2-hydroxy-acid oxidase (MNXR100338~)
   Oxygen + Glycolate => Glyoxylate + Hydrogen Peroxide  (compartment x)
   Genes: gp___ONE____ZERO____ZERO____SEVEN____SEVEN____THREE____ONE____SEVEN____ZERO__ or gp___ONE____ZERO____ZERO____SEVEN____SEVEN____ONE____EIGHT____TWO____SEVEN__

2323. Glyoxylate oxidase, peroxisomal (MNXR100305)
   Glyoxylate + H2O + Oxygen => Oxalate + Hydrogen Peroxide + H+  (compartment x)
   Genes: gp___ONE____ZERO____ZERO____SEVEN____SEVEN____ONE____EIGHT____TWO____SEVEN__ or gp___ONE____ZERO____ZERO____SEVEN____SEVEN____THREE____ONE____SEVEN____ZERO__

2324. Glycerol kinase (MNXR100348~~)
   ATP + Glycerol => ADP + Glycerol 3-Phosphate + H+  (mitochondrion)
   Genes: gp___ONE____ZERO____ZERO____SEVEN____FIVE____THREE____ONE____FOUR____ZERO__ or gp___ONE____ZERO____ZERO____SEVEN____SEVEN____ZERO____ZERO____EIGHT____FOUR__

2325. Hydroxyacylglutathione hydrolase  mitochondrial (MNXR100356~~)
   H2O + (R)-S-Lactoylglutathionate => Reduced Glutathione + (R)-Lactate + H+  (mitochondrion)
   Genes: gp___ONE____ZERO____ZERO____SEVEN____SIX____FIVE____SEVEN____ONE____FIVE__

2326. Glutathione-disulfide reductase, mitochondria (MNXR100097~)
   Glutathione Disulfide (Oxidized Glutathione) + NADH + H+ <=> 2 Reduced Glutathione + NAD+  (mitochondrion)
   Genes: gp___ONE____ZERO____ZERO____SEVEN____FIVE____SEVEN____NINE____SEVEN____ZERO__

2327. Glutathione peroxidase  mitochondria (MNXR100446~~~)
   2 Reduced Glutathione + Hydrogen Peroxide => Glutathione Disulfide (Oxidized Glutathione) + 2 H2O  (mitochondrion)
   Genes: gp___ONE____ZERO____ZERO____SEVEN____SEVEN____THREE____SIX____NINE____THREE__ or gp___ONE____ZERO____ZERO____SEVEN____SIX____FIVE____TWO____THREE____FIVE__ or gp___ONE____ZERO____ZERO____SEVEN____SEVEN____ONE____ONE____EIGHT____EIGHT__

2328. Glutathione oxidoreductase (MNXR100098~)
   Glutathione Disulfide (Oxidized Glutathione) + NADPH + H+ => 2 Reduced Glutathione + NADP+  (mitochondrion)
   Genes: gp___ONE____ZERO____ZERO____SEVEN____FIVE____SEVEN____NINE____SEVEN____ZERO__

2329. Glycophosphatidylinositol (GPI) deacylase, endoplasmic reticulum (MNXR100417)
   (Phosphoethanolaminyl-Dimannosyl),(Phosphoethanolaminyl)-Mannosyl-Glucosaminyl-Acylphosphatidylinositol + H2O => Deacylated-(Phosphoethanolaminyl-Dimannosyl),(Phosphoethanolaminyl)-Mannosyl-Glucosaminyl-Acylphosphatidylinositol + Hexadecanoate (N-C16:0) + H+  (endoplasmic reticulum)
   Genes: gp___ONE____ZERO____ZERO____SEVEN____SIX____ONE____ZERO____THREE____TWO__

2330. Fatty Acid Omega Oxidation (C16->W-Ohc16), Endoplasmatic Reticulum (MNXR99233~)
   Hexadecanoate (N-C16:0) + NADPH + Oxygen => H2O + NADP+ + Omega Hydroxy Hexadecanoate (N-C16:0)  (endoplasmic reticulum)
   Genes: gp___ONE____ZERO____ZERO____SEVEN____SIX____ONE____SEVEN____TWO____FIVE__ or gp___ONE____ZERO____ZERO____SEVEN____SEVEN____FOUR____FIVE____NINE____FOUR__

2331. Palmitate:CoA ligase (AMP-forming) Fatty acid metabolism EC:6.2.1.3 (MNXR191008~~)
   ATP + CoA + Hexadecanoate (N-C16:0) => AMP + Palmitoyl Coenzyme A (N-C16:0 Coenzyme A) + Diphosphate  (endoplasmic reticulum)
   Genes: gp___ONE____ZERO____ZERO____SEVEN____SIX____ZERO____FOUR____NINE____SIX__ or gp___ONE____ZERO____ZERO____SEVEN____FIVE____TWO____FIVE____EIGHT____THREE__ or gp___ONE____ZERO____ZERO____SEVEN____SEVEN____THREE____ONE____TWO____SIX__ or gp___ONE____ZERO____ZERO____SEVEN____FIVE____FOUR____ONE____NINE____ZERO__ or gp___ONE____ZERO____ZERO____SEVEN____FIVE____ONE____FOUR____NINE____TWO__ or gp___ONE____ZERO____ZERO____SEVEN____SIX____TWO____EIGHT____NINE____FOUR__ or gp___ONE____ZERO____ZERO____SEVEN____SEVEN____THREE____TWO____SIX____FOUR__

2332. Palmitoyl-CoA:L-carnitine O-palmitoyltransferase Fatty acid metabolism EC:2.3.1.21 (MNXR190744~~~)
   L-Carnitine + Palmitoyl Coenzyme A (N-C16:0 Coenzyme A) <=> L-Palmitoylcarnitine + CoA  (endoplasmic reticulum)
   Genes: gp___ONE____ZERO____ZERO____SEVEN____SIX____SIX____SEVEN____FIVE____SEVEN__ or gp___ONE____ZERO____ZERO____SEVEN____SIX____TWO____ONE____SIX____SIX__

2333. EC:2.3.1.26 (MNXR189066)
   Cholesterol + Palmitoyl Coenzyme A (N-C16:0 Coenzyme A) => CoA + Cholest-5-En-3Beta-Yl Hexadecanoate  (endoplasmic reticulum)
   Genes: gp___ONE____ZERO____ZERO____SIX____EIGHT____NINE____THREE____ONE____SEVEN__ or gp___ONE____ZERO____ZERO____SEVEN____FIVE____TWO____THREE____EIGHT____FIVE__

2334. EC:3.1.1.13 (MNXR105445)
   Cholest-5-En-3Beta-Yl Hexadecanoate + H2O => Hexadecanoate (N-C16:0) + Cholesterol + H+  (endoplasmic reticulum)
   Genes: gp___ONE____ZERO____ZERO____SEVEN____FIVE____NINE____ZERO____SIX____ZERO__ or gp___ONE____ZERO____ZERO____SEVEN____SEVEN____ONE____FIVE____FOUR____NINE__

2335. Cholesterol 25-hydroxylase (MNXR96660)
   H+ + Cholesterol + NADPH + Oxygen => H2O + NADP+ + 25-Hydroxycholesterol  (endoplasmic reticulum)
   Genes: gp___ONE____ZERO____ZERO____SEVEN____SIX____TWO____EIGHT____TWO____FOUR__

2336. Oxysterol 7alpha-hydroxylase (MNXR102295)
   NADPH + H+ + Oxygen + 25-Hydroxycholesterol => H2O + NADP+ + 7Alpha,25-Dihydroxycholesterol  (endoplasmic reticulum)
   Genes: gp___ONE____ZERO____ZERO____SEVEN____FIVE____FOUR____SEVEN____THREE____FOUR__

2337. Cholest-5-ene-3beta,7alpha-diol:NAD+ 3-oxidoreductase Bile acid biosynthesis EC:1.1.1.181 (MNXR105366)
   NADP+ + 25-Hydroxycholesterol <=> NADPH + H+ + 7Alpha-Hydroxycholest-4-En-3-One  (endoplasmic reticulum)
   Genes: gp___ONE____ZERO____ZERO____SEVEN____FIVE____FOUR____TWO____SIX____ZERO__

2338. Hydroxy-delta-5-steroid dehydrogenase, 3 beta- and steroid delta-isomerase 7 (MNXR100731)
   NAD+ + 20-Hydroxycholesterol <=> NADH + H+ + 7Alpha-Hydroxycholest-4-En-3-One  (endoplasmic reticulum)
   Genes: (gp___ONE____ONE____THREE____EIGHT____THREE____ZERO____SIX____SEVEN____EIGHT__ and gp___ONE____ZERO____ZERO____SEVEN____SEVEN____TWO____FIVE____EIGHT____EIGHT__) or gp___ONE____ZERO____ZERO____SEVEN____SEVEN____ZERO____NINE____TWO____TWO__

2339. Sterol 12-alpha-hydroxylase (MNXR145873)
   H+ + NADPH + Oxygen + 7Alpha-Hydroxycholest-4-En-3-One => H2O + NADP+ + 7Alpha,12Alpha-Dihydroxycholest-4-En-3-One  (endoplasmic reticulum)
   Genes: gp___ONE____ZERO____ZERO____SEVEN____SEVEN____ZERO____NINE____NINE____FIVE__

2340. Sterol 12-alpha-hydroxylase (nadh) (MNXR102298)
   NADH + H+ + Oxygen + 7Alpha-Hydroxycholest-4-En-3-One => H2O + NAD+ + 7Alpha,12Alpha-Dihydroxycholest-4-En-3-One  (endoplasmic reticulum)
   Genes: gp___ONE____ZERO____ZERO____SEVEN____SEVEN____ZERO____NINE____NINE____FIVE__

2341. Cytochrome P450, family 46, subfamily A, polypeptide 1 (MNXR102288)
   NADPH + Cholesterol + H+ + Oxygen => H2O + NADP+ + (24S)-24-Hydroxycholesterol  (endoplasmic reticulum)
   Genes: gp___ONE____ZERO____ZERO____SEVEN____SIX____NINE____EIGHT____SIX____FIVE__

2342. Oxysterol 7-alpha-hydroxylase (MNXR189766)
   NADPH + H+ + Oxygen + (24S)-24-Hydroxycholesterol => H2O + NADP+ + (24S)-7Alpha,24-Dihydroxycholesterol  (endoplasmic reticulum)
   Genes: gp___ONE____ZERO____ZERO____SEVEN____FIVE____NINE____THREE____FIVE____SIX__

2343. Cytochrome P450, family 7, subfamily A, polypeptide 1 (MNXR102294)
   NADPH + Cholesterol + H+ + Oxygen => H2O + NADP+ + 20-Hydroxycholesterol  (endoplasmic reticulum)
   Genes: gp___ONE____ZERO____ZERO____SIX____EIGHT____NINE____TWO____SEVEN____FIVE__

2344. Hydroxy-delta-5-steroid dehydrogenase, 3 beta- and steroid delta-isomerase 7 (MNXR100732)
   NADP+ + 20-Hydroxycholesterol => H+ + 7Alpha-Hydroxycholest-4-En-3-One + NADPH  (endoplasmic reticulum)
   Genes: gp___ONE____ZERO____ZERO____SEVEN____FIVE____FOUR____TWO____SIX____ZERO__

2345. Steryl-sulfatase (MNXR104607~)
   H2O + Cholesterol Sulfate <=> H+ + Cholesterol + Sulfate  (endoplasmic reticulum)
   Genes: gp___ONE____ZERO____ZERO____SEVEN____SEVEN____THREE____THREE____FIVE____TWO__ or gp___ONE____ZERO____ZERO____SEVEN____SEVEN____THREE____ZERO____SIX____ZERO__

2346. Steryl-sulfatase (MNXR104608~)
   H2O + Pregnenolone Sulfate <=> Pregnenolone + H+ + Sulfate  (endoplasmic reticulum)
   Genes: gp___ONE____ZERO____ZERO____SEVEN____SEVEN____THREE____THREE____FIVE____TWO__ or gp___ONE____ZERO____ZERO____SEVEN____SEVEN____THREE____ZERO____SIX____ZERO__

2347. 3 beta-hydroxysteroid dehydrogenase/delta 5-->4-isomerase type I (MNXR145258~)
   NAD+ + Pregnenolone => NADH + H+ + Progesterone  (endoplasmic reticulum)
   Genes: gp___ONE____ONE____THREE____EIGHT____THREE____ZERO____SIX____SEVEN____EIGHT__ or gp___ONE____ZERO____ZERO____SEVEN____SEVEN____TWO____FIVE____EIGHT____EIGHT__

2348. Cytochrome P450 17A1 (MNXR102256)
   NADPH + H+ + Oxygen + Progesterone => 17Alpha-Hydroxyprogesterone + H2O + NADP+  (endoplasmic reticulum)
   Genes: gp___ONE____ZERO____ZERO____SEVEN____FIVE____EIGHT____SIX____EIGHT____THREE__

2349. Cytochrome P450 17A1 (MNXR102257)
   NADPH + 17Alpha-Hydroxyprogesterone + H+ + 0.5 Oxygen => Acetaldehyde + Androst-4-Ene-3,17-Dione + H2O + NADP+  (endoplasmic reticulum)
   Genes: gp___ONE____ZERO____ZERO____SEVEN____FIVE____EIGHT____SIX____EIGHT____THREE__

2350. 17-beta-hydroxysteroid dehydrogenase (MNXR100716)
   Androst-4-Ene-3,17-Dione + NADH + H+ => NAD+ + Testosterone  (endoplasmic reticulum)
   Genes: gp___ONE____ZERO____ZERO____SEVEN____FIVE____ONE____EIGHT____NINE____SEVEN__

2351. Aromatase (MNXR102260)
   NADPH + Testosterone + 2 Oxygen => 2 H2O + NADP+ + Formate + Estradiol  (endoplasmic reticulum)
   Genes: gp___ONE____ZERO____ZERO____SEVEN____SIX____NINE____ZERO____TWO____FOUR__